One subsystem of AGORA2 Escherichia coli DEC10B, a genome-scale metabolic model of Escherichia coli DEC10B, version 2.01: 14 reactions and 26 genes.

1. Amide hydrolase
   Amide + H2O <-> R total + Ammonium  (cytosol)
   Genes: BE88_RS04240 or WP_001298964.1

2. cyclic 2,3-diphosphoglycerate synthase
   2,3-bisphosphonato-D-glycerate(5-) + ATP + H+ <-> ADP + Cyclic 2,3-bisphospho-D-glycerate + phosphate  (cytosol)
   Genes: BE88_RS20605 or WP_001219242.1

3. D-Glyceraldehyde 3-phosphate phosphatase
   L-arginine + Glyceraldehyde 3-phosphate <-> H+ + L-N2-(2-Carboxyethyl)arginine + phosphate  (cytosol)
   Genes: WP_000357259.1 or BE88_RS23180

4. Carboxylic Acid Dissociation, EC 4.2.1.1
   CO2 + H2O <-> H+ + Bicarbonate  (cytosol)
   Genes: WP_000651599.1 or BE88_RS02045
   MetaNetX MNXR2856

5. Peptidylproline Cis-Trans-Isomerase, EC 5.2.1.8
   Peptidylproline-(Omega=0) <-> Peptidylproline-(Omega=180)  (cytosol)
   Genes: WP_000861334.1 or WP_000969392.1
   Rhea 16240; KEGG R04273

6. Aminoacyl-tRNA Aminoacylhydrolase, EC 3.1.1.29
   N-Substituted-Aminoacyl-tRNA + H2O -> N-Substituted-Amino-Acid + tRNA  (cytosol)
   Genes: BE88_RS25215
   Rhea 54451; KEGG R04238

7. S-Adenosyl-L-Methionine:2- (3-Carboxy-3-Aminopropyl)-L-Histidine Methyltransferase, EC 2.1.1.98
   Peptide-2-[3-Carboxy-3-(Methylammonio)Propyl]-L-Histidine + S-Adenosyl-L-homocysteine + H+ <-> Peptide-2-(3-Carboxy-3-Aminopropyl)-L-Histidine + S-Adenosyl-L-methionine  (cytosol)
   Genes: WP_000068701.1
   Rhea 36422; KEGG R04481

8. alcohol:NAD+ oxidoreductase
   2-Hydroxymethylnaphthalene + NAD+ <-> 2-Naphthaldehyde + H+ + NADH  (cytosol)
   Genes: BE88_RS10635 or WP_001345756.1 or BE88_RS03270 or BE88_RS12275 or BE88_RS26570 or BE88_RS29015 or WP_000737339.1

9. alcohol:NAD+ oxidoreductase
   1-Hydroxymethylnaphthalene + NAD+ <-> 1-Naphthaldehyde + H+ + NADH  (cytosol)
   Genes: BE88_RS26570 or BE88_RS12275 or WP_001345756.1 or BE88_RS03270 or BE88_RS10635 or BE88_RS29015 or WP_000737339.1

10. NAD+:peptide-diphthamide N-(ADP-D-ribosyl)transferase
   NAD+ + Peptide diphthamide <-> H+ + Nicotinamide + Peptide N-(ADP-D-ribosyl)diphthamide  (cytosol)
   Genes: WP_000477811.1 or BE88_RS01280

11. primary_alcohol:NAD+ oxidoreductase
   Primary alcohol + NAD+ <-> Aldehyde + H+ + NADH  (cytosol)
   Genes: BE88_RS29015 or BE88_RS26570 or WP_001345756.1 or BE88_RS12275 or BE88_RS03270 or BE88_RS10635 or WP_000737339.1

12. [Acetyl-CoA carboxylase] phosphate phosphohydrolase
   [Acetyl-CoA carboxylase] phosphate + H2O <-> [Acetyl-CoA carboxylase] + H+ + phosphate  (cytosol)
   Genes: WP_000482901.1 or WP_000057871.1

13. Peroxidase (Multiple Substrates), EC 1.11.1.21, 1.11.1.6, 1.11.1.7
   Hydrogen peroxide + methanol -> formaldehyde + 2 H2O  (cytosol)
   Genes: (BE88_RS13690 or BE88_RS24425 or BE88_RS06095) or (BE88_RS24425 or BE88_RS06095)
   Rhea 30694; KEGG R00602; MetaNetX MNXR103159

14. Secondary_alcohol:NAD+ oxidoreductase
   Secondary alcohol + NAD+ <-> H+ + Ketone + NADH  (cytosol)
   Genes: WP_000737339.1 or BE88_RS03270 or WP_001345756.1 or BE88_RS12275 or BE88_RS10635 or BE88_RS26570 or BE88_RS29015

Subsystem: Miscellaneous